Path2Models BMID000000141705: Lipopolysaccharide biosynthesis
Organism: Shewanella baltica (strain OS185)
18 reactions and 26 genes.
The model assigns no subsystems; reactions are grouped by the KEGG pathway of their KEGG reaction, so a group may be only a fragment of its pathway. Arrows are two-way because the pipeline did not curate directions.

1. D-glycero-beta-D-manno-heptose 1,7-bisphosphate 7-phosphohydrolase (MNXR2786_i), EC 3.1.3.82
   D-glycero-beta-D-manno-heptose 1,7-bisphosphate + H2O ⇌ D-glycero-beta-D-manno-heptose 1-phosphate + phosphate  (intracellular)
   Genes: Shew185_2667 or MetaCyc_GJ99_2748_MONOMER

2. ATP:D-glycero-beta-D-manno-heptose 1-phosphate adenylyltransferase (MNXR55602_i), EC 2.7.7.70
   H(+) + D-glycero-beta-D-manno-heptose 1-phosphate + ATP ⇌ diphosphate(3-) + ADP-D-glycero-D-manno-heptose(2-)  (intracellular)
   Genes: Shew185_0912 or MetaCyc_GJ99_940_MONOMER

3. CTP:3-deoxy-D-manno-octulosonate cytidylyltransferase (MNXR3174_i), EC 2.7.7.38
   H(+) + diphosphate(3-) + CMP-3-deoxy-D-manno-octulosonate ⇌ CTP(3-) + 3-deoxy-D-manno-octulosonate  (intracellular)
   Genes: Shew185_2363 or MetaCyc_GJ99_2426_MONOMER

4. 3-Deoxy-D-manno-octulosonate-8-phosphate 8-phosphohydrolase (MNXR3175_i), EC 3.1.3.45
   phosphate + 3-deoxy-D-manno-octulosonate ⇌ 8-phosphonato-3-deoxy-D-manno-oct-2-ulosonate(3-) + H2O  (intracellular)
   Genes: Shew185_0690 or MetaCyc_GJ99_714_MONOMER

5. phosphoenolpyruvate:D-arabinose-5-phosphate C-(1-carboxyvinyl)transferase (phosphate-hydrolysing, 2-carboxy-2-oxoethyl-forming) (MNXR3176_i), EC 2.5.1.55, 4.1.2.16
   D-arabinose 5-phosphate + H2O + phosphoenolpyruvate ⇌ 8-phosphonato-3-deoxy-D-manno-oct-2-ulosonate(3-) + phosphate  (intracellular)
   Genes: Shew185_3608 or MetaCyc_GJ99_3728_MONOMER

6. ATP:D-glycero-beta-D-manno-heptose 7-phosphate 1-phosphotransferase (MNXR2785_i), EC 2.7.1.167
   H(+) + D-glycero-beta-D-manno-heptose 1,7-bisphosphate + ADP ⇌ D-glycero-beta-D-manno-heptose 7-phosphate + ATP  (intracellular)
   Genes: Shew185_0912

7. R05075 (MNXR26675_i), EC 2.3.1.-
   holo-[acyl-carrier protein] + Kdo2-lipid A(6-) ⇌ (KDO)2-(lauroyl)-lipid IVA + myristoyl-[acyl-carrier protein]  (intracellular)
   Genes: Shew185_1903

8. R05146 (MNXR37169_i), EC 2.3.1.-
   (KDO)2-(lauroyl)-lipid IVA + holo-[acyl-carrier protein] ⇌ a dodecanoyl-[acp] + (KDO)2-lipid IVA  (intracellular)
   Genes: Shew185_0911

9. CMP-3-deoxy-D-manno-oct-2-ulosonate:(KDO)-lipid IVA 3-deoxy-D-manno-oct-2-ulosonate transferase (MNXR3620_i), EC 2.4.99.13
   H(+) + CMP + (KDO)2-lipid IVA ⇌ (KDO)-lipid IVA + CMP-3-deoxy-D-manno-octulosonate  (intracellular)
   Genes: Shew185_4338 or MetaCyc_GJ99_4475_MONOMER

10. CMP-3-deoxy-D-manno-oct-2-ulosonate:lipid IVA 3-deoxy-D-manno-oct-2-ulosonate transferase (MNXR3619_i), EC 2.4.99.12
   H(+) + (KDO)-lipid IVA + CMP ⇌ lipid IVA(4-) + CMP-3-deoxy-D-manno-octulosonate  (intracellular)
   Genes: Shew185_4338 or MetaCyc_GJ99_4475_MONOMER

11. ATP:2,3,2',3'-tetrakis(3-hydroxytetradecanoyl)-D-glucosaminyl-beta-D-1,6-glucosaminyl-alpha-phosphate 4-O'-phosphotransferase (MNXR5010_i), EC 2.7.1.130
   H(+) + lipid IVA(4-) + ADP ⇌ lipid A disaccharide + ATP  (intracellular)
   Genes: Shew185_1669 or MetaCyc_GJ99_1709_MONOMER

12. UDP-2,3-bis(3-hydroxytetradecanoyl)glucosamine:2,3-bis-(3-hydroxytetradecanoyl)-alpha-D-glucosaminyl-1-phosphate 2,3-bis(3-hydroxytetradecanoyl)-glucosaminyltransferase (MNXR55674_i), EC 2.4.1.182
   H(+) + lipid A disaccharide + UDP ⇌ UDP-2,3-bis(3-hydroxytetradecanoyl)-D-glucosamine(2-) + lipid X(2-)  (intracellular)
   Genes: Shew185_1458 or MetaCyc_GJ99_1494_MONOMER

13. UDP-2,3-bis[(3R)-3-hydroxymyristoyl]-alpha-D-glucosamine 2,3-bis[(3R)-3-hydroxymyristoyl]-beta-D-glucosaminyl 1-phosphate phosphohydrolase (MNXR5314_i), EC 3.6.1.54
   2 H(+) + lipid X(2-) + UMP(2-) ⇌ UDP-2,3-bis(3-hydroxytetradecanoyl)-D-glucosamine(2-) + H2O  (intracellular)
   Genes: Shew185_1588 or MetaCyc_GJ99_1624_MONOMER

14. (3R)-3-hydroxymyristoyl-[acyl-carrier protein]:UDP-3-O-[(3R)-3-hydroxymyristoyl]-alpha-D-glucosamine N-acetyltransferase (MNXR36061_i), EC 2.3.1.191
   UDP-2,3-bis(3-hydroxytetradecanoyl)-D-glucosamine(2-) + holo-[acyl-carrier protein] ⇌ (3R)-3-Hydroxytetradecanoyl-[acyl-carrier protein] + UDP-3-O-[(3R)-3-hydroxytetradecanoyl]-D-glucosamine(1-)  (intracellular)
   Genes: Shew185_1455

15. (R)-3-Hydroxytetradecanoly-[acyl-carrier-protein]:UDP-N-acetyl-glucosamine 3-O-(3-hydroxytetradecanoyl)transferase (MNXR36064_i), EC 2.3.1.129
   UDP-3-O-[(3R)-3-hydroxytetradecanoyl]-N-acetyl-alpha-D-glucosamine + holo-[acyl-carrier protein] ⇌ (3R)-3-Hydroxytetradecanoyl-[acyl-carrier protein] + UDP-N-acetyl-alpha-D-glucosamine(2-)  (intracellular)
   Genes: Shew185_1457

16. UDP-3-O-[(3R)-3-hydroxymyristoyl]-N-acetylglucosamine amidohydrolase (MNXR56025_i), EC 3.5.1.108
   H2O + UDP-3-O-[(3R)-3-hydroxytetradecanoyl]-N-acetyl-alpha-D-glucosamine ⇌ UDP-3-O-[(3R)-3-hydroxytetradecanoyl]-D-glucosamine(1-) + acetate  (intracellular)
   Genes: Shew185_0406 or MetaCyc_GJ99_423_MONOMER

17. ATP:(KDO)-lipid IVA 3-deoxy-alpha-D-manno-oct-2-ulopyranose 4-phosphotransferase (MNXR9049_i), EC 2.7.1.166
   H(+) + 4-phospho-(KDO)-lipid IVA + ADP ⇌ (KDO)-lipid IVA + ATP  (intracellular)
   Genes: Shew185_4337 or MetaCyc_GJ99_4474_MONOMER

18. D-glycero-alpha-D-manno-heptose 1,7-bisphosphate 7-phosphohydrolase (MNXR9056_i), EC 3.1.3.83
   H2O + D-glycero-alpha-D-manno-heptose 1,7-bisphosphate ⇌ D-glycero-alpha-D-manno-heptose 1-phosphate + phosphate  (intracellular)
   Genes: Shew185_2667